Cardiolipin Biosynthesis CL(i-12:0/a-17:0/a-25:0/i-15:0)[rac] (SMP0419923)

Organism: Mus musculus
Category: Metabolite Pathway / Metabolic

Description
Cardiolipin (CL) is an important component of the inner mitochondrial membrane where it constitutes about 20% of the total lipid composition. It is essential for the optimal function of numerous enzymes that are involved in mitochondrial energy metabolism (Wikipedia). Cardiolipin biosynthesis occurs mainly in the mitochondria, but there also exists an alternative synthesis route for CDP-diacylglycerol that takes place in the endoplasmic reticulum. This second route may supplement this pathway. All membrane-localized enzymes are coloured dark green in the image. First, dihydroxyacetone phosphate (or glycerone phosphate) from glycolysis is used by the cytosolic enzyme glycerol-3-phosphate dehydrogenase [NAD(+)] to synthesize sn-glycerol 3-phosphate. Second, the mitochondrial outer membrane enzyme glycerol-3-phosphate acyltransferase esterifies an acyl-group to the sn-1 position of sn-glycerol 3-phosphate to form 1-acyl-sn-glycerol 3-phosphate (lysophosphatidic acid or LPA). Third, the enzyme 1-acyl-sn-glycerol-3-phosphate acyltransferase converts LPA into phosphatidic acid (PA or 1,2-diacyl-sn-glycerol 3-phosphate) by esterifying an acyl-group to the sn-2 position of the glycerol backbone. PA is then transferred to the inner mitochondrial membrane to continue cardiolipin synthesis. Fourth, magnesium-dependent phosphatidate cytidylyltransferase catalyzes the conversion of PA into CDP-diacylglycerol. Fifth, CDP-diacylglycerol--glycerol-3-phosphate 3-phosphatidyltransferase synthesizes phosphatidylglycerophosphate (PGP). Sixth, phosphatidylglycerophosphatase and protein-tyrosine phosphatase dephosphorylates PGP to form phosphatidylglycerol (PG). Last, cardiolipin synthase catalyzes the synthesis of cardiolipin by transferring a phosphatidyl group from a second CDP-diacylglycerol to PG. It requires a divalent metal cation cofactor.

References
PMID 3027100, PMID 3755721, PMID 3015943, PMID 1721057, PMID 16682971, PMID 16141072